# Benzoate degradation - Granulibacter bethesdensis CGDNIH1
KEGG pathway gbe00362
Organism: Granulibacter bethesdensis CGDNIH1 (Prokaryotes > Bacteria > Alphaproteobacteria > Granulibacter)
Derived from the reference map by orthology, which does not show that the pathway is active here.
Class: Metabolism > Xenobiotics biodegradation and metabolism

Reactions
* 2-Oxo-2,3-dihydrofuran-5-acetate => 3-Oxoadipate. 2-Oxo-2,3-dihydrofuran-5-acetate + H2O <=> 3-Oxoadipate (R02991, EC 3.1.1.24). Catalysed by 3-oxoadipate enol-lactonase / 4-carboxymuconolactone decarboxylase: GbCGDNIH1_0525.
* Cyclohexane-1-carboxylate => trans-4-Hydroxycyclohexanecarboxylate. Cyclohexane-1-carboxylate + 2 Reduced ferredoxin + Oxygen + 2 H+ <=> trans-4-Hydroxycyclohexanecarboxylate + 2 Oxidized ferredoxin + H2O (R13327, EC 1.14.15.40). Catalysed by ferredoxin, 2Fe-2S: GbCGDNIH1_0999, GbCGDNIH1_1942.
* 2-Carboxy-2,5-dihydro-5-oxofuran-2-acetate <=> 2-Oxo-2,3-dihydrofuran-5-acetate. 2-Carboxy-2,5-dihydro-5-oxofuran-2-acetate <=> 2-Oxo-2,3-dihydrofuran-5-acetate + CO2 (R03470, EC 4.1.1.44). Catalysed by 4-carboxymuconolactone decarboxylase: GbCGDNIH1_0956; 3-oxoadipate enol-lactonase / 4-carboxymuconolactone decarboxylase: GbCGDNIH1_0525.
* (S)-3-Hydroxybutanoyl-CoA => Acetoacetyl-CoA. (S)-3-Hydroxybutanoyl-CoA + NADP+ <=> Acetoacetyl-CoA + NADPH + H+ (R01976, EC 1.1.1.157). Catalysed by 3-hydroxybutyryl-CoA dehydrogenase: GbCGDNIH1_2092.
* Acetoacetyl-CoA => Acetyl-CoA. 2 Acetyl-CoA <=> CoA + Acetoacetyl-CoA (R00238, EC 2.3.1.9). Catalysed by acetyl-CoA C-acetyltransferase: GbCGDNIH1_0447.
